One subsystem of Path2Models BMID000000142244, a genome-scale metabolic model of Bacillus amyloliquefaciens subsp. plantarum UCMB5036: 18 reactions and 20 genes.
The model assigns no subsystems; reactions are grouped by the KEGG pathway of their KEGG reaction, so a group may be only a fragment of its pathway. Arrows are two-way because the pipeline did not curate directions.

1. protoheme IX farnesyltransferase, EC 2.5.1.-
   H2O + heme b + Farnesyl diphosphate ⇌ diphosphate(3-) + ferroheme o  (intracellular)
   Genes: BAM5036_0754 or BAM5036_1410

2. R07412
   ferroheme o ⇌ heme a  (intracellular)
   Genes: BAM5036_1409

3. L-glutamate:tRNA(Glu) ligase (AMP-forming), EC 6.1.1.17, 6.1.1.24
   ATP + L-glutamate + tRNA(Glu) ⇌ diphosphate(3-) + AMP + L-glutamyl-tRNA(Glu)  (intracellular)
   Genes: BAM5036_0096

4. L-glutamate-semialdehyde: NADP+ oxidoreductase(L-glutamyl-tRNA(Glu)-forming), EC 1.2.1.70
   H(+) + NADPH + L-glutamyl-tRNA(Glu) ⇌ (S)-4-amino-5-oxopentanoic acid zwitterion + NADP(+) + tRNA(Glu)  (intracellular)
   Genes: BAM5036_2464

5. (S)-4-Amino-5-oxopentanoate 4,5-aminomutase, EC 5.4.3.8
   5-aminolevulinate ⇌ (S)-4-amino-5-oxopentanoic acid zwitterion  (intracellular)
   Genes: BAM5036_0789 or BAM5036_2459

6. protoheme ferro-lyase (protoporphyrin-forming), EC 4.99.1.1
   2 H(+) + heme b ⇌ Fe(2+) + Protoporphyrin  (intracellular)
   Genes: BAM5036_0939

7. S-Adenosyl-L-methionine:uroporphyrin-III C-methyltransferase, EC 4.99.1.4
   H(+) + 2 H(+) + siroheme ⇌ Fe(2+) + sirohydrochlorin  (intracellular)
   Genes: BAM5036_1481 or BAM5036_1482

8. S-Adenosyl-L-methionine:uroporphyrin-III C-methyltransferase, EC 1.3.1.76, 2.1.1.107
   H(+) + NADH(2-) + sirohydrochlorin ⇌ NAD(+) + dihydrosirohydrochlorin  (intracellular)
   Genes: BAM5036_1482

9. S-adenosyl-L-methionine:uroporphyrin-III C-methyltransferase, EC 2.1.1.107
   H(+) + 2 S-adenosyl-L-homocysteine + dihydrosirohydrochlorin ⇌ 2 S-adenosyl-L-methionine + uroporphyrinogen III(8-)  (intracellular)
   Genes: BAM5036_0308 or BAM5036_1480

10. coproporphyrinogen-III:S-adenosyl-L-methionine oxidoreductase(decarboxylating), EC 1.3.99.22
   2 CO(2) + 2 5'-deoxyadenosine + protoporphyrinogen(2-) + 2 L-methionine zwitterion ⇌ 2 S-adenosyl-L-methionine + coproporphyrinogen III(4-)  (intracellular)
   Genes: BAM5036_0908 or BAM5036_2300

11. Uroporphyrinogen-III carboxy-lyase, EC 4.1.1.37
   4 H(+) + uroporphyrinogen III(8-) ⇌ 4 CO(2) + coproporphyrinogen III(4-)  (intracellular)
   Genes: BAM5036_0938

12. Uroporphyrinogen I carboxy-lyase, EC 4.1.1.37
   4 H(+) + uroporphyrinogen I ⇌ 4 CO(2) + coproporphyrinogen I  (intracellular)
   Genes: BAM5036_0938

13. Coproporphyrinogen:oxygen oxidoreductase(decarboxylating), EC 1.3.3.3
   2 H(+) + dioxygen + coproporphyrinogen III(4-) ⇌ 2 CO(2) + 2 H2O + protoporphyrinogen(2-)  (intracellular)
   Genes: BAM5036_0908 or BAM5036_2300

14. protoporphyrinogen-IX:oxygen oxidoreductase, EC 1.3.3.4
   3 hydrogen peroxide + Protoporphyrin ⇌ protoporphyrinogen(2-) + 3 dioxygen  (intracellular)
   Genes: BAM5036_0940

15. protoporphyrinogen IX:menaquinone oxidoreductase, EC 1.3.5.3
   Protoporphyrin + 3 Menaquinol ⇌ protoporphyrinogen(2-) + 3 Menaquinone  (intracellular)
   Genes: BAM5036_0940

16. Hydroxymethylbilane hydro-lyase(cyclizing), EC 4.2.1.75
   H2O + uroporphyrinogen III(8-) ⇌ preuroporphyrinogen(8-)  (intracellular)
   Genes: BAM5036_0308 or BAM5036_1138 or BAM5036_2461

17. porphobilinogen:(4-[2-carboxyethyl]-3-[carboxymethyl]pyrrol-2-yl)methyltransferase (hydrolysing), EC 2.5.1.61, 4.2.1.24, 4.3.1.8
   H2O + 4 porphobilinogen(1-) ⇌ 4 NH4(+) + preuroporphyrinogen(8-)  (intracellular)
   Genes: BAM5036_2462

18. 5-aminolevulinate hydro-lyase (adding 5-aminolevulinate and cyclizing; porphobilinogen-forming), EC 4.2.1.24
   H(+) + 2 H2O + porphobilinogen(1-) ⇌ 2 5-aminolevulinate  (intracellular)
   Genes: BAM5036_2460

Subsystem: Porphyrin and chlorophyll metabolism